universal_model_io (krotlkpt/D_glgC_FBA): Phenolic glycolipid biosynthesis
Organism: an organism or community that the file does not name
3 reactions.
The model file names no subsystems; reactions are grouped by the subsystem or pathway that their identifiers have in BiGG, VMH, KEGG or MetaCyc, so a group may be only a fragment of its pathway.

1. RPPDIMAS
   DTDP-L-rhamnose + Phenol phthiocerol dimycocerosate (Mtb) → DTDP C10H13N2O11P2 + H+ + Rhamnose phenol phthiocerol dimycocerosate (Mtb)  (cytosol)

2. RRPPDIMAS
   DTDP-L-rhamnose + Rhamnose phenol phthiocerol dimycocerosate (Mtb) → DTDP C10H13N2O11P2 + H+ + Rhamnose rhamnose phenol phthiocerol dimycocerosate (Mtb)  (cytosol)

3. FRRPPDIMAS
   GDP-L-fucose + Rhamnose rhamnose phenol phthiocerol dimycocerosate (Mtb) → Fucose rhamnose rhamnose phenol phthiocerol dimycocerosate (Mtb) + GDP C10H12N5O11P2 + H+  (cytosol)